Organism: Homo sapiens

## Associated metabolites
PC(MonoMe(13,5)/MonoMe(9,5)); PC(MonoMe(9,5)/DiMe(11,3)); PC(MonoMe(9,5)/DiMe(11,5)); PC(MonoMe(9,5)/DiMe(13,5)); PC(MonoMe(9,5)/DiMe(9,3)); PC(MonoMe(9,5)/DiMe(9,5)); PC(MonoMe(9,5)/MonoMe(11,3)); PC(MonoMe(9,5)/MonoMe(11,5)); PC(MonoMe(9,5)/MonoMe(13,5)); PC(MonoMe(9,5)/MonoMe(9,5)); PC(O-14:0/16:0); PC(O-14:0/16:1(9Z)); PC(O-16:0/14:1(9Z)); PC(O-16:0/16:1(9Z)); PC(O-16:0/18:0); PC(O-16:0/20:0); PC(O-16:0/20:3(8Z,11Z,14Z)); PC(O-16:0/20:4(8Z,11Z,14Z,17Z)); PC(O-16:0/20:5(5Z,8Z,11Z,14Z,17Z)); PC(O-16:0/22:0); PC(O-16:0/22:6(4Z,7Z,10Z,13Z,16Z,19Z)); PC(O-16:1(9Z)/14:1(9Z)); PC(O-16:1(9Z)/16:1(9Z)); PC(O-16:1(9Z)/18:0); PC(O-16:1(9Z)/18:2(9Z,12Z)); PC(O-16:1(9Z)/20:0); PC(O-16:1(9Z)/20:4(8Z,11Z,14Z,17Z)); PC(O-16:1(9Z)/22:0); PC(O-18:0/18:0); PC(O-18:0/18:2(9Z,12Z)); PC(O-18:0/20:0); PC(O-18:0/20:4(8Z,11Z,14Z,17Z)); PC(O-18:0/22:0); PC(O-18:0/22:6(4Z,7Z,10Z,13Z,16Z,19Z)); PC(O-18:0/24:0); PC(O-18:1(11Z)/16:0); PC(O-18:1(11Z)/18:2(9Z,12Z)); PC(O-18:1(9Z)/16:0); PC(O-18:1(9Z)/18:0); PC(O-18:1(9Z)/18:1(11Z)); PC(O-18:1(9Z)/18:2(9Z,12Z)); PC(O-18:1(9Z)/20:0); PC(O-18:1(9Z)/20:1(11Z)); PC(O-18:1(9Z)/20:4(8Z,11Z,14Z,17Z)); PC(O-18:1(9Z)/22:0); PC(O-18:1(9Z)/24:0); PC(O-18:2(9Z,12Z)/18:2(9Z,12Z)); PC(O-18:2(9Z,12Z)/20:0); PC(O-18:2(9Z,12Z)/22:0); PC(O-18:2(9Z,12Z)/24:0); PC(O-20:0/18:3(6Z,9Z,12Z)); PC(O-20:0/18:3(9Z,12Z,15Z)); PC(O-20:0/20:0); PC(O-20:0/20:4(8Z,11Z,14Z,17Z)); PC(O-20:0/22:0); PC(O-20:1(11Z)/20:4(8Z,11Z,14Z,17Z)); PC(O-22:0/18:3(6Z,9Z,12Z)); PC(O-22:0/18:3(9Z,12Z,15Z)); PC(O-22:0/20:1(11Z)); PC(O-22:0/20:4(8Z,11Z,14Z,17Z)); PC(O-22:0/22:3(10Z,13Z,16Z)); PC(O-22:0/22:6(4Z,7Z,10Z,13Z,16Z,19Z)); PC(O-22:1(13Z)/20:4(8Z,11Z,14Z,17Z)); PC(O-22:1(13Z)/22:2(13Z,16Z)); PC(O-22:1(13Z)/22:3(10Z,13Z,16Z)); PC(O-22:2(13Z,16Z)/20:2(11Z,14Z)); PC(O-22:2(13Z,16Z)/22:2(13Z,16Z)); PC(O-22:2(13Z,16Z)/22:3(10Z,13Z,16Z)); PC(O-22:3(10Z,13Z,16Z)/22:3(10Z,13Z,16Z)); PC(O-24:0/18:3(6Z,9Z,12Z)); PC(O-24:0/18:3(9Z,12Z,15Z)); PC(O-24:0/20:4(8Z,11Z,14Z,17Z)); PC(P-16:0/18:1(12Z)-2OH(9,10)); PC(P-16:0/18:1(12Z)-O(9S,10R)); PC(P-16:0/18:1(9Z)-O(12,13)); PC(P-16:0/18:2(10E,12Z)+=O(9)); PC(P-16:0/18:2(9Z,11E)+=O(13)); PC(P-16:0/18:3(10,12,15)-OH(9)); PC(P-16:0/18:3(9,11,15)-OH(13)); PC(P-16:0/20:3(5Z,11Z,14Z)-O(8,9)); PC(P-16:0/20:3(5Z,8Z,11Z)-O(14R,15S)); PC(P-16:0/20:3(5Z,8Z,14Z)-O(11S,12R)); PC(P-16:0/20:3(6,8,11)-OH(5)); PC(P-16:0/20:3(8Z,11Z,14Z)-2OH(5,6)); PC(P-16:0/20:3(8Z,11Z,14Z)-O(5,6)); PC(P-16:0/20:4(5E,8Z,12Z,14Z)-OH(11R)); PC(P-16:0/20:4(5Z,7E,11Z,14Z)-OH(9)); PC(P-16:0/20:4(5Z,8Z,10E,14Z)-OH(12S)); PC(P-16:0/20:4(5Z,8Z,11Z,13E)+=O(15)); PC(P-16:0/20:4(5Z,8Z,11Z,13E)-OH(15S)); PC(P-16:0/20:4(5Z,8Z,11Z,14Z)-OH(16R)); PC(P-16:0/20:4(5Z,8Z,11Z,14Z)-OH(17)); PC(P-16:0/20:4(5Z,8Z,11Z,14Z)-OH(18R)); PC(P-16:0/20:4(5Z,8Z,11Z,14Z)-OH(19S)); PC(P-16:0/20:4(5Z,8Z,11Z,14Z)-OH(20)); PC(P-16:0/20:4(6E,8Z,11Z,13E)-2OH(5S,15S)); PC(P-16:0/20:4(6E,8Z,11Z,14Z)+=O(5)); PC(P-16:0/20:4(6E,8Z,11Z,14Z)-OH(5S)); PC(P-16:0/20:4(6Z,8E,10E,14Z)-2OH(5S,12R)); PC(P-16:0/20:4(7E,9E,11Z,13E)-3OH(5S,6R,15S)); PC(P-16:0/20:4(8Z,11Z,14Z,17Z)-2OH(5S,6R)); PC(P-16:0/20:5(5Z,8Z,10E,14Z,17Z)-OH(12)); PC(P-16:0/20:5(5Z,8Z,11Z,14Z,16E)-OH(18)); PC(P-16:0/20:5(5Z,8Z,11Z,14Z,16E)-OH(18R)); PC(P-16:0/20:5(6E,8Z,11Z,14Z,17Z)-OH(5)); PC(P-16:0/20:5(7Z,9Z,11E,13E,17Z)-3OH(5,6,15)); PC(P-16:0/22:5(4Z,7Z,10Z,13Z,19Z)-O(16,17)); PC(P-16:0/22:6(4Z,7Z,10Z,12E,16Z,19Z)-OH(14)); PC(P-16:0/22:6(4Z,7Z,10Z,13E,15E,19Z)-OH(17)); PC(P-16:0/22:6(4Z,7Z,11E,13Z,15E,19Z)-2OH(10S,17)); PC(P-16:0/22:6(4Z,8Z,10Z,13Z,16Z,19Z)-OH(7)); PC(P-16:0/22:6(5Z,7Z,10Z,13Z,16Z,19Z)-OH(4)); PC(P-16:0/22:6(5Z,8E,10Z,13Z,15E,19Z)-2OH(7S, 17S)); PC(P-16:0/5-iso PGF2VI); PC(P-16:0/6 keto-PGF1alpha); PC(P-16:0/LTE4); PC(P-16:0/P-16:0); PC(P-16:0/P-18:1(11Z)); PC(P-16:0/P-18:1(9Z)); PC(P-16:0/PGD1); PC(P-16:0/PGD2); PC(P-16:0/PGE1); PC(P-16:0/PGE2); PC(P-16:0/PGF1alpha); PC(P-16:0/PGF2alpha); PC(P-16:0/PGJ2); PC(P-16:0/TXB2); PC(P-18:0/18:1(12Z)-2OH(9,10)); PC(P-18:0/18:1(12Z)-O(9S,10R)); PC(P-18:0/18:1(9Z)-O(12,13)); PC(P-18:0/18:2(10E,12Z)+=O(9)); PC(P-18:0/18:2(9Z,11E)+=O(13)); PC(P-18:0/18:3(10,12,15)-OH(9)); PC(P-18:0/18:3(9,11,15)-OH(13)); PC(P-18:0/20:3(5Z,11Z,14Z)-O(8,9)); PC(P-18:0/20:3(5Z,8Z,11Z)-O(14R,15S)); PC(P-18:0/20:3(5Z,8Z,14Z)-O(11S,12R)); PC(P-18:0/20:3(6,8,11)-OH(5)); PC(P-18:0/20:3(8Z,11Z,14Z)-2OH(5,6)); PC(P-18:0/20:3(8Z,11Z,14Z)-O(5,6)); PC(P-18:0/20:4(5E,8Z,12Z,14Z)-OH(11R)); PC(P-18:0/20:4(5Z,7E,11Z,14Z)-OH(9)); PC(P-18:0/20:4(5Z,8Z,10E,14Z)-OH(12S)); PC(P-18:0/20:4(5Z,8Z,11Z,13E)+=O(15)); PC(P-18:0/20:4(5Z,8Z,11Z,13E)-OH(15S)); PC(P-18:0/20:4(5Z,8Z,11Z,14Z)-OH(16R)); PC(P-18:0/20:4(5Z,8Z,11Z,14Z)-OH(17)); PC(P-18:0/20:4(5Z,8Z,11Z,14Z)-OH(18R)); PC(P-18:0/20:4(5Z,8Z,11Z,14Z)-OH(19S)); PC(P-18:0/20:4(5Z,8Z,11Z,14Z)-OH(20)); PC(P-18:0/20:4(6E,8Z,11Z,13E)-2OH(5S,15S)); PC(P-18:0/20:4(6E,8Z,11Z,14Z)+=O(5)); PC(P-18:0/20:4(6E,8Z,11Z,14Z)-OH(5S)); PC(P-18:0/20:4(6Z,8E,10E,14Z)-2OH(5S,12R)); PC(P-18:0/20:4(7E,9E,11Z,13E)-3OH(5S,6R,15S)); PC(P-18:0/20:4(8Z,11Z,14Z,17Z)-2OH(5S,6R)); PC(P-18:0/20:5(5Z,8Z,10E,14Z,17Z)-OH(12)); PC(P-18:0/20:5(5Z,8Z,11Z,14Z,16E)-OH(18)); PC(P-18:0/20:5(5Z,8Z,11Z,14Z,16E)-OH(18R)); PC(P-18:0/20:5(6E,8Z,11Z,14Z,17Z)-OH(5)); PC(P-18:0/20:5(7Z,9Z,11E,13E,17Z)-3OH(5,6,15)); PC(P-18:0/22:5(4Z,7Z,10Z,13Z,19Z)-O(16,17)); PC(P-18:0/22:6(4Z,7Z,10Z,12E,16Z,19Z)-OH(14)); PC(P-18:0/22:6(4Z,7Z,10Z,13E,15E,19Z)-OH(17)); PC(P-18:0/22:6(4Z,7Z,11E,13Z,15E,19Z)-2OH(10S,17)); PC(P-18:0/22:6(4Z,8Z,10Z,13Z,16Z,19Z)-OH(7)); PC(P-18:0/22:6(5Z,7Z,10Z,13Z,16Z,19Z)-OH(4)); PC(P-18:0/22:6(5Z,8E,10Z,13Z,15E,19Z)-2OH(7S, 17S)); PC(P-18:0/5-iso PGF2VI); PC(P-18:0/6 keto-PGF1alpha); PC(P-18:0/LTE4); PC(P-18:0/P-18:1(11Z)); PC(P-18:0/P-18:1(9Z)); PC(P-18:0/PGD1); PC(P-18:0/PGD2); PC(P-18:0/PGE1); PC(P-18:0/PGE2); PC(P-18:0/PGF1alpha); PC(P-18:0/PGF2alpha); PC(P-18:0/PGJ2); PC(P-18:0/TXB2); PC(P-18:1(11Z)/18:1(12Z)-2OH(9,10)); PC(P-18:1(11Z)/18:1(12Z)-O(9S,10R)); PC(P-18:1(11Z)/18:1(9Z)-O(12,13)); PC(P-18:1(11Z)/18:2(10E,12Z)+=O(9)); PC(P-18:1(11Z)/18:2(9Z,11E)+=O(13)); PC(P-18:1(11Z)/18:3(10,12,15)-OH(9)); PC(P-18:1(11Z)/18:3(9,11,15)-OH(13)); PC(P-18:1(11Z)/20:3(5Z,11Z,14Z)-O(8,9)); PC(P-18:1(11Z)/20:3(5Z,8Z,11Z)-O(14R,15S)); PC(P-18:1(11Z)/20:3(5Z,8Z,14Z)-O(11S,12R)); PC(P-18:1(11Z)/20:3(6,8,11)-OH(5)); PC(P-18:1(11Z)/20:3(8Z,11Z,14Z)-2OH(5,6)); PC(P-18:1(11Z)/20:3(8Z,11Z,14Z)-O(5,6)); PC(P-18:1(11Z)/20:4(5E,8Z,12Z,14Z)-OH(11R)); PC(P-18:1(11Z)/20:4(5Z,7E,11Z,14Z)-OH(9)); PC(P-18:1(11Z)/20:4(5Z,8Z,10E,14Z)-OH(12S)); PC(P-18:1(11Z)/20:4(5Z,8Z,11Z,13E)+=O(15)); PC(P-18:1(11Z)/20:4(5Z,8Z,11Z,13E)-OH(15S)); PC(P-18:1(11Z)/20:4(5Z,8Z,11Z,14Z)-OH(16R)); PC(P-18:1(11Z)/20:4(5Z,8Z,11Z,14Z)-OH(17)); PC(P-18:1(11Z)/20:4(5Z,8Z,11Z,14Z)-OH(18R)); PC(P-18:1(11Z)/20:4(5Z,8Z,11Z,14Z)-OH(19S)); PC(P-18:1(11Z)/20:4(5Z,8Z,11Z,14Z)-OH(20)); PC(P-18:1(11Z)/20:4(6E,8Z,11Z,13E)-2OH(5S,15S)); PC(P-18:1(11Z)/20:4(6E,8Z,11Z,14Z)+=O(5)); PC(P-18:1(11Z)/20:4(6E,8Z,11Z,14Z)-OH(5S)); PC(P-18:1(11Z)/20:4(6Z,8E,10E,14Z)-2OH(5S,12R)); PC(P-18:1(11Z)/20:4(7E,9E,11Z,13E)-3OH(5S,6R,15S)); PC(P-18:1(11Z)/20:4(8Z,11Z,14Z,17Z)-2OH(5S,6R)); PC(P-18:1(11Z)/20:5(5Z,8Z,10E,14Z,17Z)-OH(12)); PC(P-18:1(11Z)/20:5(5Z,8Z,11Z,14Z,16E)-OH(18)); PC(P-18:1(11Z)/20:5(5Z,8Z,11Z,14Z,16E)-OH(18R)); PC(P-18:1(11Z)/20:5(6E,8Z,11Z,14Z,17Z)-OH(5)); PC(P-18:1(11Z)/20:5(7Z,9Z,11E,13E,17Z)-3OH(5,6,15)); PC(P-18:1(11Z)/22:5(4Z,7Z,10Z,13Z,19Z)-O(16,17)); PC(P-18:1(11Z)/22:6(4Z,7Z,10Z,12E,16Z,19Z)-OH(14)); PC(P-18:1(11Z)/22:6(4Z,7Z,10Z,13E,15E,19Z)-OH(17)); PC(P-18:1(11Z)/22:6(4Z,7Z,11E,13Z,15E,19Z)-2OH(10S,17)); PC(P-18:1(11Z)/22:6(4Z,8Z,10Z,13Z,16Z,19Z)-OH(7)); PC(P-18:1(11Z)/22:6(5Z,7Z,10Z,13Z,16Z,19Z)-OH(4)); PC(P-18:1(11Z)/22:6(5Z,8E,10Z,13Z,15E,19Z)-2OH(7S, 17S)); PC(P-18:1(11Z)/5-iso PGF2VI); PC(P-18:1(11Z)/6 keto-PGF1alpha); PC(P-18:1(11Z)/LTE4); PC(P-18:1(11Z)/P-16:0); PC(P-18:1(11Z)/P-18:0); PC(P-18:1(11Z)/P-18:1(11Z)); PC(P-18:1(11Z)/P-18:1(9Z)); PC(P-18:1(11Z)/PGD1); PC(P-18:1(11Z)/PGD2); PC(P-18:1(11Z)/PGE1); PC(P-18:1(11Z)/PGE2); PC(P-18:1(11Z)/PGF1alpha); PC(P-18:1(11Z)/PGF2alpha); PC(P-18:1(11Z)/PGJ2); PC(P-18:1(11Z)/TXB2); PC(P-18:1(9Z)/18:1(12Z)-2OH(9,10)); PC(P-18:1(9Z)/18:1(12Z)-O(9S,10R)); PC(P-18:1(9Z)/18:1(9Z)-O(12,13)); PC(P-18:1(9Z)/18:2(10E,12Z)+=O(9)); PC(P-18:1(9Z)/18:2(9Z,11E)+=O(13)); PC(P-18:1(9Z)/18:3(10,12,15)-OH(9)); PC(P-18:1(9Z)/18:3(9,11,15)-OH(13)); PC(P-18:1(9Z)/20:3(5Z,11Z,14Z)-O(8,9)); PC(P-18:1(9Z)/20:3(5Z,8Z,11Z)-O(14R,15S)); PC(P-18:1(9Z)/20:3(5Z,8Z,14Z)-O(11S,12R)); PC(P-18:1(9Z)/20:3(6,8,11)-OH(5)); PC(P-18:1(9Z)/20:3(8Z,11Z,14Z)-2OH(5,6)); PC(P-18:1(9Z)/20:3(8Z,11Z,14Z)-O(5,6)); PC(P-18:1(9Z)/20:4(5E,8Z,12Z,14Z)-OH(11R)); PC(P-18:1(9Z)/20:4(5Z,7E,11Z,14Z)-OH(9)); PC(P-18:1(9Z)/20:4(5Z,8Z,10E,14Z)-OH(12S)); PC(P-18:1(9Z)/20:4(5Z,8Z,11Z,13E)+=O(15)); PC(P-18:1(9Z)/20:4(5Z,8Z,11Z,13E)-OH(15S)); PC(P-18:1(9Z)/20:4(5Z,8Z,11Z,14Z)-OH(16R)); PC(P-18:1(9Z)/20:4(5Z,8Z,11Z,14Z)-OH(17)); PC(P-18:1(9Z)/20:4(5Z,8Z,11Z,14Z)-OH(18R)); PC(P-18:1(9Z)/20:4(5Z,8Z,11Z,14Z)-OH(19S)); PC(P-18:1(9Z)/20:4(5Z,8Z,11Z,14Z)-OH(20)); PC(P-18:1(9Z)/20:4(6E,8Z,11Z,13E)-2OH(5S,15S)); PC(P-18:1(9Z)/20:4(6E,8Z,11Z,14Z)+=O(5)); PC(P-18:1(9Z)/20:4(6E,8Z,11Z,14Z)-OH(5S)); PC(P-18:1(9Z)/20:4(6Z,8E,10E,14Z)-2OH(5S,12R)); PC(P-18:1(9Z)/20:4(7E,9E,11Z,13E)-3OH(5S,6R,15S)); PC(P-18:1(9Z)/20:4(8Z,11Z,14Z,17Z)-2OH(5S,6R)); PC(P-18:1(9Z)/20:5(5Z,8Z,10E,14Z,17Z)-OH(12)); PC(P-18:1(9Z)/20:5(5Z,8Z,11Z,14Z,16E)-OH(18)); PC(P-18:1(9Z)/20:5(5Z,8Z,11Z,14Z,16E)-OH(18R)); PC(P-18:1(9Z)/20:5(6E,8Z,11Z,14Z,17Z)-OH(5)); PC(P-18:1(9Z)/20:5(7Z,9Z,11E,13E,17Z)-3OH(5,6,15)); PC(P-18:1(9Z)/22:5(4Z,7Z,10Z,13Z,19Z)-O(16,17)); PC(P-18:1(9Z)/22:6(4Z,7Z,10Z,12E,16Z,19Z)-OH(14)); PC(P-18:1(9Z)/22:6(4Z,7Z,10Z,13E,15E,19Z)-OH(17)); PC(P-18:1(9Z)/22:6(4Z,7Z,11E,13Z,15E,19Z)-2OH(10S,17)); PC(P-18:1(9Z)/22:6(4Z,8Z,10Z,13Z,16Z,19Z)-OH(7)); PC(P-18:1(9Z)/22:6(5Z,7Z,10Z,13Z,16Z,19Z)-OH(4)); PC(P-18:1(9Z)/22:6(5Z,8E,10Z,13Z,15E,19Z)-2OH(7S, 17S)); PC(P-18:1(9Z)/5-iso PGF2VI); PC(P-18:1(9Z)/6 keto-PGF1alpha); PC(P-18:1(9Z)/LTE4); PC(P-18:1(9Z)/P-16:0); PC(P-18:1(9Z)/P-18:0); PC(P-18:1(9Z)/P-18:1(11Z)); PC(P-18:1(9Z)/P-18:1(9Z)); PC(P-18:1(9Z)/PGD1); PC(P-18:1(9Z)/PGD2); PC(P-18:1(9Z)/PGE1); PC(P-18:1(9Z)/PGE2); PC(P-18:1(9Z)/PGF1alpha); PC(P-18:1(9Z)/PGF2alpha); PC(P-18:1(9Z)/PGJ2); PC(P-18:1(9Z)/TXB2); PC(PGD1/14:0); PC(PGD1/14:1(9Z)); PC(PGD1/16:0); PC(PGD1/16:1(9Z)); PC(PGD1/17:0); PC(PGD1/18:0); PC(PGD1/18:1(11Z)); PC(PGD1/18:1(9Z)); PC(PGD1/18:2(9Z,12Z)); PC(PGD1/18:3(6Z,9Z,12Z)); PC(PGD1/18:3(9Z,12Z,15Z)); PC(PGD1/18:4(6Z,9Z,12Z,15Z)); PC(PGD1/20:0); PC(PGD1/20:1(11Z)); PC(PGD1/20:2(11Z,14Z)); PC(PGD1/20:3(5Z,8Z,11Z)); PC(PGD1/20:3(8Z,11Z,14Z)); PC(PGD1/20:4(5Z,8Z,11Z,14Z)); PC(PGD1/20:4(8Z,11Z,14Z,17Z)); PC(PGD1/20:5(5Z,8Z,11Z,14Z,17Z)); PC(PGD1/22:0); PC(PGD1/22:1(13Z)); PC(PGD1/22:2(13Z,16Z)); PC(PGD1/22:3(10Z,13Z,16Z)); PC(PGD1/22:4(7Z,10Z,13Z,16Z)); PC(PGD1/22:5(4Z,7Z,10Z,13Z,16Z)); PC(PGD1/22:5(7Z,10Z,13Z,16Z,19Z)); PC(PGD1/22:6(4Z,7Z,10Z,13Z,16Z,19Z)); PC(PGD1/24:0); PC(PGD1/24:1(15Z)); PC(PGD1/2:0); PC(PGD1/DiMe(11,3)); PC(PGD1/DiMe(11,5)); PC(PGD1/DiMe(13,5)); PC(PGD1/DiMe(9,3)); PC(PGD1/DiMe(9,5)); PC(PGD1/P-16:0); PC(PGD1/P-18:0); PC(PGD1/P-18:1(11Z)); PC(PGD1/P-18:1(9Z)); PC(PGD2/14:0); PC(PGD2/14:1(9Z)); PC(PGD2/15:0); PC(PGD2/16:0); PC(PGD2/16:1(9Z)); PC(PGD2/17:0); PC(PGD2/18:0); PC(PGD2/18:1(11Z)); PC(PGD2/18:1(9Z)); PC(PGD2/18:2(9Z,12Z)); PC(PGD2/18:3(6Z,9Z,12Z)); PC(PGD2/18:3(9Z,12Z,15Z)); PC(PGD2/18:4(6Z,9Z,12Z,15Z)); PC(PGD2/20:0); PC(PGD2/20:1(11Z)); PC(PGD2/20:2(11Z,14Z)); PC(PGD2/20:3(5Z,8Z,11Z)); PC(PGD2/20:3(8Z,11Z,14Z)); PC(PGD2/20:4(5Z,8Z,11Z,14Z)); PC(PGD2/20:4(8Z,11Z,14Z,17Z)); PC(PGD2/20:5(5Z,8Z,11Z,14Z,17Z)); PC(PGD2/22:0); PC(PGD2/22:1(13Z)); PC(PGD2/22:2(13Z,16Z)); PC(PGD2/22:3(10Z,13Z,16Z)); PC(PGD2/22:4(7Z,10Z,13Z,16Z)); PC(PGD2/22:5(4Z,7Z,10Z,13Z,16Z)); PC(PGD2/22:5(7Z,10Z,13Z,16Z,19Z)); PC(PGD2/22:6(4Z,7Z,10Z,13Z,16Z,19Z)); PC(PGD2/24:0); PC(PGD2/24:1(15Z)); PC(PGD2/2:0); PC(PGD2/DiMe(11,3)); PC(PGD2/DiMe(11,5)); PC(PGD2/DiMe(13,5)); PC(PGD2/DiMe(9,3)); PC(PGD2/DiMe(9,5)); PC(PGD2/P-16:0); PC(PGD2/P-18:0); PC(PGD2/P-18:1(11Z)); PC(PGD2/P-18:1(9Z)); PC(PGE1/14:0); PC(PGE1/14:1(9Z)); PC(PGE1/15:0); PC(PGE1/16:0); PC(PGE1/16:1(9Z)); PC(PGE1/17:0); PC(PGE1/18:0); PC(PGE1/18:1(11Z)); PC(PGE1/18:1(9Z)); PC(PGE1/18:2(9Z,12Z)); PC(PGE1/18:3(6Z,9Z,12Z)); PC(PGE1/18:3(9Z,12Z,15Z)); PC(PGE1/18:4(6Z,9Z,12Z,15Z)); PC(PGE1/20:0); PC(PGE1/20:1(11Z)); PC(PGE1/20:2(11Z,14Z)); PC(PGE1/20:3(5Z,8Z,11Z)); PC(PGE1/20:3(8Z,11Z,14Z)); PC(PGE1/20:4(5Z,8Z,11Z,14Z)); PC(PGE1/20:4(8Z,11Z,14Z,17Z)); PC(PGE1/20:5(5Z,8Z,11Z,14Z,17Z)); PC(PGE1/22:0); PC(PGE1/22:1(13Z)); PC(PGE1/22:2(13Z,16Z)); PC(PGE1/22:3(10Z,13Z,16Z)); PC(PGE1/22:4(7Z,10Z,13Z,16Z)); PC(PGE1/22:5(4Z,7Z,10Z,13Z,16Z)); PC(PGE1/22:5(7Z,10Z,13Z,16Z,19Z)); PC(PGE1/22:6(4Z,7Z,10Z,13Z,16Z,19Z)); PC(PGE1/24:0); PC(PGE1/24:1(15Z)); PC(PGE1/2:0); PC(PGE1/DiMe(11,3)); PC(PGE1/DiMe(11,5)); PC(PGE1/DiMe(13,5)); PC(PGE1/DiMe(9,3)); PC(PGE1/DiMe(9,5)); PC(PGE1/P-16:0); PC(PGE1/P-18:0); PC(PGE1/P-18:1(11Z)); PC(PGE1/P-18:1(9Z)); PC(PGE2/14:0); PC(PGE2/14:1(9Z)); PC(PGE2/15:0); PC(PGE2/16:0); PC(PGE2/16:1(9Z)); PC(PGE2/17:0); PC(PGE2/18:0); PC(PGE2/18:1(11Z)); PC(PGE2/18:1(9Z)); PC(PGE2/18:2(9Z,12Z)); PC(PGE2/18:3(6Z,9Z,12Z)); PC(PGE2/18:3(9Z,12Z,15Z)); PC(PGE2/18:4(6Z,9Z,12Z,15Z)); PC(PGE2/20:0); PC(PGE2/20:1(11Z)); PC(PGE2/20:2(11Z,14Z)); PC(PGE2/20:3(5Z,8Z,11Z)); PC(PGE2/20:3(8Z,11Z,14Z)); PC(PGE2/20:4(5Z,8Z,11Z,14Z)); PC(PGE2/20:4(8Z,11Z,14Z,17Z)); PC(PGE2/20:5(5Z,8Z,11Z,14Z,17Z)); PC(PGE2/22:0); PC(PGE2/22:1(13Z)); PC(PGE2/22:2(13Z,16Z)); PC(PGE2/22:3(10Z,13Z,16Z)); PC(PGE2/22:4(7Z,10Z,13Z,16Z)); PC(PGE2/22:5(4Z,7Z,10Z,13Z,16Z)); PC(PGE2/22:5(7Z,10Z,13Z,16Z,19Z)); PC(PGE2/22:6(4Z,7Z,10Z,13Z,16Z,19Z)); PC(PGE2/24:0); PC(PGE2/24:1(15Z)); PC(PGE2/2:0); PC(PGE2/DiMe(11,3)); PC(PGE2/DiMe(11,5)); PC(PGE2/DiMe(13,5)); PC(PGE2/DiMe(9,3)); PC(PGE2/DiMe(9,5)); PC(PGE2/P-16:0); PC(PGE2/P-18:0); PC(PGE2/P-18:1(11Z)); PC(PGE2/P-18:1(9Z)); PC(PGF1alpha/14:0); PC(PGF1alpha/14:1(9Z)); PC(PGF1alpha/15:0); PC(PGF1alpha/16:0); PC(PGF1alpha/16:1(9Z)); PC(PGF1alpha/17:0); PC(PGF1alpha/18:0); PC(PGF1alpha/18:1(11Z)); PC(PGF1alpha/18:1(9Z)); PC(PGF1alpha/18:2(9Z,12Z)); PC(PGF1alpha/18:3(6Z,9Z,12Z)); PC(PGF1alpha/18:3(9Z,12Z,15Z)); PC(PGF1alpha/18:4(6Z,9Z,12Z,15Z)); PC(PGF1alpha/20:0); PC(PGF1alpha/20:1(11Z)); PC(PGF1alpha/20:2(11Z,14Z)); PC(PGF1alpha/20:3(5Z,8Z,11Z)); PC(PGF1alpha/20:3(8Z,11Z,14Z)); PC(PGF1alpha/20:4(5Z,8Z,11Z,14Z)); PC(PGF1alpha/20:4(8Z,11Z,14Z,17Z)); PC(PGF1alpha/20:5(5Z,8Z,11Z,14Z,17Z)); PC(PGF1alpha/22:0); PC(PGF1alpha/22:1(13Z)); PC(PGF1alpha/22:2(13Z,16Z)); PC(PGF1alpha/22:3(10Z,13Z,16Z)); PC(PGF1alpha/22:4(7Z,10Z,13Z,16Z)); PC(PGF1alpha/22:5(4Z,7Z,10Z,13Z,16Z)); PC(PGF1alpha/22:5(7Z,10Z,13Z,16Z,19Z)); PC(PGF1alpha/22:6(4Z,7Z,10Z,13Z,16Z,19Z)); PC(PGF1alpha/24:0); PC(PGF1alpha/24:1(15Z)); PC(PGF1alpha/2:0); PC(PGF1alpha/DiMe(11,3)); PC(PGF1alpha/DiMe(11,5)); PC(PGF1alpha/DiMe(13,5)); PC(PGF1alpha/DiMe(9,3)); PC(PGF1alpha/DiMe(9,5)); PC(PGF1alpha/P-16:0); PC(PGF1alpha/P-18:0); PC(PGF1alpha/P-18:1(11Z)); PC(PGF1alpha/P-18:1(9Z)); PC(PGF2alpha/14:0); PC(PGF2alpha/14:1(9Z)); PC(PGF2alpha/15:0); PC(PGF2alpha/16:0); PC(PGF2alpha/16:1(9Z)); PC(PGF2alpha/17:0); PC(PGF2alpha/18:0); PC(PGF2alpha/18:1(11Z)); PC(PGF2alpha/18:1(9Z)); PC(PGF2alpha/18:2(9Z,12Z)); PC(PGF2alpha/18:3(6Z,9Z,12Z)); PC(PGF2alpha/18:3(9Z,12Z,15Z)); PC(PGF2alpha/18:4(6Z,9Z,12Z,15Z)); PC(PGF2alpha/20:0); PC(PGF2alpha/20:1(11Z)); PC(PGF2alpha/20:2(11Z,14Z)); PC(PGF2alpha/20:3(5Z,8Z,11Z)); PC(PGF2alpha/20:3(8Z,11Z,14Z)); PC(PGF2alpha/20:4(5Z,8Z,11Z,14Z)); PC(PGF2alpha/20:4(8Z,11Z,14Z,17Z)); PC(PGF2alpha/20:5(5Z,8Z,11Z,14Z,17Z)); PC(PGF2alpha/22:0); PC(PGF2alpha/22:1(13Z)); PC(PGF2alpha/22:2(13Z,16Z)); PC(PGF2alpha/22:3(10Z,13Z,16Z)); PC(PGF2alpha/22:4(7Z,10Z,13Z,16Z)); PC(PGF2alpha/22:5(4Z,7Z,10Z,13Z,16Z)); PC(PGF2alpha/22:5(7Z,10Z,13Z,16Z,19Z)); PC(PGF2alpha/22:6(4Z,7Z,10Z,13Z,16Z,19Z)); PC(PGF2alpha/24:0); PC(PGF2alpha/24:1(15Z)); PC(PGF2alpha/2:0); PC(PGF2alpha/DiMe(11,3)); PC(PGF2alpha/DiMe(11,5)); PC(PGF2alpha/DiMe(13,5)); PC(PGF2alpha/DiMe(9,3)); PC(PGF2alpha/DiMe(9,5)); PC(PGF2alpha/P-16:0); PC(PGF2alpha/P-18:0); PC(PGF2alpha/P-18:1(11Z)); PC(PGF2alpha/P-18:1(9Z)); PC(PGJ2/14:0); PC(PGJ2/14:1(9Z)); PC(PGJ2/15:0); PC(PGJ2/16:0); PC(PGJ2/16:1(9Z)); PC(PGJ2/17:0); PC(PGJ2/18:0); PC(PGJ2/18:1(11Z)); PC(PGJ2/18:1(9Z)); PC(PGJ2/18:2(9Z,12Z)); PC(PGJ2/18:3(6Z,9Z,12Z)); PC(PGJ2/18:3(9Z,12Z,15Z)); PC(PGJ2/18:4(6Z,9Z,12Z,15Z)); PC(PGJ2/20:0); PC(PGJ2/20:1(11Z)); PC(PGJ2/20:2(11Z,14Z)); PC(PGJ2/20:3(5Z,8Z,11Z)); PC(PGJ2/20:3(8Z,11Z,14Z)); PC(PGJ2/20:4(5Z,8Z,11Z,14Z)); PC(PGJ2/20:4(8Z,11Z,14Z,17Z)); PC(PGJ2/20:5(5Z,8Z,11Z,14Z,17Z)); PC(PGJ2/22:0); PC(PGJ2/22:1(13Z)); PC(PGJ2/22:2(13Z,16Z)); PC(PGJ2/22:3(10Z,13Z,16Z)); PC(PGJ2/22:4(7Z,10Z,13Z,16Z)); PC(PGJ2/22:5(4Z,7Z,10Z,13Z,16Z)); PC(PGJ2/22:5(7Z,10Z,13Z,16Z,19Z)); PC(PGJ2/22:6(4Z,7Z,10Z,13Z,16Z,19Z)); PC(PGJ2/24:0); PC(PGJ2/24:1(15Z)); PC(PGJ2/2:0); PC(PGJ2/DiMe(11,3)); PC(PGJ2/DiMe(11,5)); PC(PGJ2/DiMe(13,5)); PC(PGJ2/DiMe(9,3)); PC(PGJ2/DiMe(9,5)); PC(PGJ2/P-16:0); PC(PGJ2/P-18:0); PC(PGJ2/P-18:1(11Z)); PC(PGJ2/P-18:1(9Z)); PC(TXB2/14:0); PC(TXB2/14:1(9Z)); PC(TXB2/15:0); PC(TXB2/16:0); PC(TXB2/16:1(9Z)); PC(TXB2/17:0); PC(TXB2/18:0); PC(TXB2/18:1(11Z)); PC(TXB2/18:1(9Z)); PC(TXB2/18:2(9Z,12Z)); PC(TXB2/18:3(6Z,9Z,12Z)); PC(TXB2/18:3(9Z,12Z,15Z)); PC(TXB2/18:4(6Z,9Z,12Z,15Z)); PC(TXB2/20:0); PC(TXB2/20:1(11Z)); PC(TXB2/20:2(11Z,14Z)); PC(TXB2/20:3(5Z,8Z,11Z)); PC(TXB2/20:3(8Z,11Z,14Z)); PC(TXB2/20:4(5Z,8Z,11Z,14Z)); PC(TXB2/20:4(8Z,11Z,14Z,17Z)); PC(TXB2/20:5(5Z,8Z,11Z,14Z,17Z)); PC(TXB2/22:0); PC(TXB2/22:1(13Z)); PC(TXB2/22:2(13Z,16Z)); PC(TXB2/22:3(10Z,13Z,16Z)); PC(TXB2/22:4(7Z,10Z,13Z,16Z)); PC(TXB2/22:5(4Z,7Z,10Z,13Z,16Z)); PC(TXB2/22:5(7Z,10Z,13Z,16Z,19Z)); PC(TXB2/22:6(4Z,7Z,10Z,13Z,16Z,19Z)); PC(TXB2/24:0); PC(TXB2/24:1(15Z)); PC(TXB2/2:0); PC(TXB2/DiMe(11,3)); PC(TXB2/DiMe(11,5)); PC(TXB2/DiMe(13,5)); PC(TXB2/DiMe(9,3)); PC(TXB2/DiMe(9,5)); PC(TXB2/P-16:0); PC(TXB2/P-18:0); PC(TXB2/P-18:1(11Z)); PC(TXB2/P-18:1(9Z))

## References
PMID 15489334, PMID 12975309, PMID 15340161, PMID 15302887

Protein: Phosphatidylethanolamine-binding protein 4 (gene PEBP4, UniProt Q96S96, HMDBP07305, locus 8p21.3); also called PEBP-4, Protein cousin-of-RKIP 1, hPEBP4 (part 11 of 11)